One subsystem of Maribacter_algarum (AuReMe/HoloInteract), a genome-scale metabolic model of Maribacter algarum (ex Zhang et al. 2020): 8 reactions and 8 genes.

1. methylenetetrahydrofolate reductase [NAD(P)H]
   a 5-methyltetrahydrofolate + NAD(P)+ ⇌ a 5,10-methylenetetrahydrofolate + NAD(P)H + H+  (cytosol)
   Genes: FEE95_RS16625

2. glycine cleavage system aminomethyltransferase GcvT
   glycine + a tetrahydrofolate + NAD+ ⇌ a 5,10-methylenetetrahydrofolate + ammonium + CO2 + NADH  (cytosol)
   Genes: (FEE95_RS02225) or (FEE95_RS14535)

3. serine hydroxymethyltransferase
   L-serine + a tetrahydrofolate ⇌ glycine + a 5,10-methylenetetrahydrofolate + H2O  (cytosol)
   Genes: FEE95_RS10595

4. bifunctional 5,10-methylenetetrahydrofolate dehydrogenase/5,10-methenyltetrahydrofolate cyclohydrolase
   a 5,10-methylenetetrahydrofolate + NADP+ ⇌ a 5,10-methenyltetrahydrofolate + NADPH  (cytosol)
   Genes: FEE95_RS01220

5. bifunctional 5,10-methylenetetrahydrofolate dehydrogenase/5,10-methenyltetrahydrofolate cyclohydrolase
   a 5,10-methenyltetrahydrofolate + H2O ⇌ an N10-formyltetrahydrofolate + H+  (cytosol)
   Genes: FEE95_RS01220

6. formyltetrahydrofolate deformylase
   an N10-formyltetrahydrofolate + H2O → a tetrahydrofolate + formate + H+  (cytosol)
   Genes: FEE95_RS18975

7. 5-formyltetrahydrofolate cyclo-ligase
   a (6S)-5-formyltetrahydrofolate + ATP → a 5,10-methenyltetrahydrofolate + ADP + phosphate  (cytosol)
   Genes: FEE95_RS07350

8. methionine synthase
   a 5-methyltetrahydrofolate + L-homocysteine → L-methionine + a tetrahydrofolate  (cytosol)
   Genes: FEE95_RS16630

Subsystem: folate transformations I